One subsystem of EMBL GEMs Helicobacter trogontum ATCC 700114, a genome-scale metabolic model of Helicobacter trogontum ATCC 700114: 17 reactions and 16 genes.
The model file names no subsystems; reactions are grouped by the subsystem or pathway that their identifiers have in BiGG, VMH, KEGG or MetaCyc, so a group may be only a fragment of its pathway.

- L-Aspartate + GTP + IMP -> N6-(1,2-Dicarboxyethyl)-AMP + GDP + 2 H+ + Phosphate in the cytosol. Adenylosuccinate synthase (EC 6.3.4.4), encoded by WP_034346500.1.
- N6-(1,2-Dicarboxyethyl)-AMP <-> AMP + Fumarate in the cytosol. Adenylsuccinate lyase (EC 4.3.2.2), encoded by WP_034344360.1.
- (S)-2-[5-Amino-1-(5-phospho-D-ribosyl)imidazole-4-carboxamido]succinate <-> 5-Amino-1-(5-Phospho-D-ribosyl)imidazole-4-carboxamide + Fumarate in the cytosol. Adenylosuccinate lyase (EC 4.3.2.2), encoded by WP_034344360.1.
- 10-Formyltetrahydrofolate + 5-Amino-1-(5-Phospho-D-ribosyl)imidazole-4-carboxamide <-> 5-Formamido-1-(5-phospho-D-ribosyl)imidazole-4-carboxamide + 5,6,7,8-Tetrahydrofolate in the cytosol. Phosphoribosylaminoimidazolecarboxamide formyltransferase (EC 2.1.2.3), encoded by WP_034345368.1.
- H2O + IMP <-> 5-Formamido-1-(5-phospho-D-ribosyl)imidazole-4-carboxamide in the cytosol. IMP cyclohydrolase (EC 3.5.4.10), encoded by WP_034345368.1.
- 10-Formyltetrahydrofolate + N1-(5-Phospho-D-ribosyl)glycinamide <-> N2-Formyl-N1-(5-phospho-D-ribosyl)glycinamide + H+ + 5,6,7,8-Tetrahydrofolate in the cytosol. Phosphoribosylglycinamide formyltransferase (EC 2.1.2.2), encoded by WP_034345589.1.
- ATP + N2-Formyl-N1-(5-phospho-D-ribosyl)glycinamide + L-Glutamine + H2O -> ADP + 2-(Formamido)-N1-(5-phospho-D-ribosyl)acetamidine + L-Glutamate + H+ + Phosphate in the cytosol. Phosphoribosylformylglycinamidine synthase (EC 6.3.5.3), encoded by WP_034346806.1 or WP_034347506.1.
- ATP + 2-(Formamido)-N1-(5-phospho-D-ribosyl)acetamidine -> ADP + 5-amino-1-(5-phospho-D-ribosyl)imidazole + 2 H+ + Phosphate in the cytosol. Phosphoribosylaminoimidazole synthase (EC 6.3.3.1), encoded by WP_034347499.1.
- L-Aspartate + Carbamoyl phosphate -> N-Carbamoyl-L-aspartate + H+ + Phosphate in the cytosol. Aspartate carbamoyltransferase (EC 2.1.3.2), encoded by WP_034345352.1.
- (S)-Dihydroorotate + H2O <-> N-Carbamoyl-L-aspartate + H+ in the cytosol. Dihydroorotase (EC 3.5.2.3), encoded by WP_034344464.1 and WP_034346261.1.
- H2O + IMP + NAD+ -> H+ + NADH + Xanthosine 5'-phosphate in the cytosol. IMP dehydrogenase (EC 1.1.1.205), encoded by WP_034346027.1.
- ATP + L-Glutamine + H2O + Xanthosine 5'-phosphate -> AMP + L-Glutamate + GMP + 2 H+ + Diphosphate in the cytosol. GMP synthase (EC 6.3.5.2), encoded by WP_034346471.1.
- H+ + Orotidine 5'-phosphate -> CO2 + UMP in the cytosol. Orotidine-5'-phosphate decarboxylase (EC 4.1.1.23), encoded by WP_034344513.1.
- Orotidine 5'-phosphate + Diphosphate <-> Orotate + 5-Phospho-alpha-D-ribose 1-diphosphate in the cytosol. Orotate phosphoribosyltransferase (EC 2.4.2.10), no gene assigned.
- L-Glutamine + H2O + 5-Phospho-alpha-D-ribose 1-diphosphate -> L-Glutamate + Diphosphate + 5-Phospho-beta-D-ribosylamine in the cytosol. Glutamine phosphoribosyldiphosphate amidotransferase (EC 2.4.2.14), encoded by WP_034344541.1.
- ATP + Glycine + 5-Phospho-beta-D-ribosylamine <-> ADP + N1-(5-Phospho-D-ribosyl)glycinamide + H+ + Phosphate in the cytosol. Phosphoribosylglycinamide synthase (EC 6.3.4.13), encoded by WP_052096483.1.
- 5-amino-1-(5-phospho-D-ribosyl)imidazole-4-carboxylate + L-Aspartate + ATP -> (S)-2-[5-Amino-1-(5-phospho-D-ribosyl)imidazole-4-carboxamido]succinate + ADP + H+ + Phosphate in the cytosol. Phosphoribosylaminoimidazolesuccinocarboxamide synthase (EC 6.3.2.6), encoded by WP_081955997.1.

Genes: WP_034344360.1, WP_034346500.1, WP_034345368.1, WP_034345352.1, WP_034344464.1, WP_034346261.1, WP_034345589.1, WP_034344541.1, WP_034346471.1, WP_034346027.1, WP_034344513.1, WP_052096483.1, WP_034347499.1, WP_081955997.1, WP_034346806.1, WP_034347506.1

Subsystem: Purine and Pyrimidine Biosynthesis